# Biosynthesis of amino acids - Pseudomonas sp. Os17
KEGG pathway psos01230
Organism: Pseudomonas sp. Os17 (Prokaryotes > Bacteria > other Gammaproteobacteria > Pseudomonas)
The steps and any description are KEGG's general ones. This genome's genes are matched to them by orthology.
Class: Pathway map

This map presents a modular architecture of the biosynthesis pathways of twenty amino acids, which may be viewed as consisting of the core part and its extensions. The core part is the KEGG module for conversion of three-carbon compounds from glyceraldehyde-3P to pyruvate, together with the pathways around serine and glycine. This KEGG module is the most conserved one in the KEGG MODULE database and is found in almost all the completely sequenced genomes. The extensions are the pathways containing the reaction modules RM001, RM033, RM032, and RM002 for biosynthesis of branched-chain amino acids (left) and basic amino acids (bottom), and the pathways for biosynthesis of histidine and aromatic amino acids (top right). It is interesting to note that the so-called essential amino acids that cannot be synthesized in human and other organisms generally appear in these extensions. Furthermore, the bottom extension of basic amino acids appears to be most divergent containing multiple pathways for lysine biosynthesis and multiple gene sets for arginine biosynthesis.

[Valine/isoleucine biosynthesis, pyruvate => valine / 2-oxobutanoate => isoleucine (module M00019, complete in this genome)]
(1) Pyruvate => (S)-2-Acetolactate. (S)-2-Acetolactate + CO2 <=> 2 Pyruvate (R00226, EC 2.2.1.6). Catalysed by acetolactate synthase I/II/III large subunit: POS17_4789, PFL_5018 (POS17_5000), POS17_5222; acetolactate synthase I/III small subunit: ilvH (POS17_5221).
(2) (S)-2-Acetolactate <=> 3-Hydroxy-3-methyl-2-oxobutanoic acid (R05071, EC 1.1.1.86). Catalysed by ketol-acid reductoisomerase: POS17_5220.
(3) 3-Hydroxy-3-methyl-2-oxobutanoic acid => (R)-2,3-Dihydroxy-3-methylbutanoate. (R)-2,3-Dihydroxy-3-methylbutanoate + NADP+ <=> 3-Hydroxy-3-methyl-2-oxobutanoic acid + NADPH + H+ (R04440, EC 1.1.1.86). Catalysed by ketol-acid reductoisomerase: POS17_5220.
* Alternative to steps 2-3: (S)-2-Acetolactate => (R)-2,3-Dihydroxy-3-methylbutanoate. (R)-2,3-Dihydroxy-3-methylbutanoate + NADP+ <=> (S)-2-Acetolactate + NADPH + H+ (R04439, EC 1.1.1.86). Catalysed by ketol-acid reductoisomerase: POS17_5220.
(4) (R)-2,3-Dihydroxy-3-methylbutanoate => 3-Methyl-2-oxobutanoic acid. (R)-2,3-Dihydroxy-3-methylbutanoate <=> 3-Methyl-2-oxobutanoic acid + H2O (R04441, EC 4.2.1.9). Catalysed by dihydroxy-acid dehydratase: POS17_5821.
(5) 3-Methyl-2-oxobutanoic acid <=> L-Valine. L-Valine + 2-Oxoglutarate <=> 3-Methyl-2-oxobutanoic acid + L-Glutamate (R01214, EC 2.6.1.42). Catalysed by branched-chain amino acid aminotransferase: POS17_2532.
(6) New starting compound: 2-Oxobutanoate => (S)-2-Aceto-2-hydroxybutanoate. Pyruvate + 2-Oxobutanoate <=> (S)-2-Aceto-2-hydroxybutanoate + CO2 (R08648, EC 2.2.1.6). Catalysed by acetolactate synthase I/II/III large subunit: POS17_4789, PFL_5018, POS17_5222; acetolactate synthase I/III small subunit: ilvH.
(7) (S)-2-Aceto-2-hydroxybutanoate <=> (R)-3-Hydroxy-3-methyl-2-oxopentanoate (R05069, EC 1.1.1.86). Catalysed by ketol-acid reductoisomerase: POS17_5220.
(8) (R)-3-Hydroxy-3-methyl-2-oxopentanoate => (R)-2,3-Dihydroxy-3-methylpentanoate. (R)-2,3-Dihydroxy-3-methylpentanoate + NADP+ <=> (R)-3-Hydroxy-3-methyl-2-oxopentanoate + NADPH + H+ (R05068, EC 1.1.1.86). Catalysed by ketol-acid reductoisomerase: POS17_5220.
(9) (R)-2,3-Dihydroxy-3-methylpentanoate => (S)-3-Methyl-2-oxopentanoic acid. (R)-2,3-Dihydroxy-3-methylpentanoate <=> (S)-3-Methyl-2-oxopentanoic acid + H2O (R05070, EC 4.2.1.9). Catalysed by dihydroxy-acid dehydratase: POS17_5821.
(10) (S)-3-Methyl-2-oxopentanoic acid <=> L-Isoleucine. L-Isoleucine + 2-Oxoglutarate <=> (S)-3-Methyl-2-oxopentanoic acid + L-Glutamate (R02199, EC 2.6.1.42). Catalysed by branched-chain amino acid aminotransferase: POS17_2532.

[Lysine biosynthesis, succinyl-DAP pathway, aspartate => lysine (module M00016, complete in this genome)]
(1) L-Aspartate => 4-Phospho-L-aspartate. ATP + L-Aspartate <=> ADP + 4-Phospho-L-aspartate (R00480, EC 2.7.2.4). Catalysed by aspartate kinase: POS17_4571.
(2) 4-Phospho-L-aspartate => L-Aspartate 4-semialdehyde. L-Aspartate 4-semialdehyde + Orthophosphate + NADP+ <=> 4-Phospho-L-aspartate + NADPH + H+ (R02291, EC 1.2.1.11). Catalysed by aspartate-semialdehyde dehydrogenase: POS17_2031.
(3) L-Aspartate 4-semialdehyde => (2S,4S)-4-Hydroxy-2,3,4,5-tetrahydrodipicolinate. L-Aspartate 4-semialdehyde + Pyruvate <=> (2S,4S)-4-Hydroxy-2,3,4,5-tetrahydrodipicolinate + H2O (R10147, EC 4.3.3.7). Catalysed by 4-hydroxy-tetrahydrodipicolinate synthase: POS17_1416, POS17_1476, dapA_2 (POS17_2743).
(4) (2S,4S)-4-Hydroxy-2,3,4,5-tetrahydrodipicolinate => 2,3,4,5-Tetrahydrodipicolinate. 2,3,4,5-Tetrahydrodipicolinate + NAD+ + H2O <=> (2S,4S)-4-Hydroxy-2,3,4,5-tetrahydrodipicolinate + NADH + H+ (R04198, EC 1.17.1.8). Catalysed by 4-hydroxy-tetrahydrodipicolinate reductase: dapB (POS17_0830). Alternatively: 2,3,4,5-Tetrahydrodipicolinate + NADP+ + H2O <=> (2S,4S)-4-Hydroxy-2,3,4,5-tetrahydrodipicolinate + NADPH + H+ (R04199, EC 1.17.1.8). Catalysed by 4-hydroxy-tetrahydrodipicolinate reductase: dapB.
(5) 2,3,4,5-Tetrahydrodipicolinate => N-Succinyl-2-L-amino-6-oxoheptanedioate. Succinyl-CoA + 2,3,4,5-Tetrahydrodipicolinate + H2O <=> CoA + N-Succinyl-2-L-amino-6-oxoheptanedioate (R04365, EC 2.3.1.117). Catalysed by 2,3,4,5-tetrahydropyridine-2,6-dicarboxylate N-succinyltransferase: dapD (POS17_1174).
(6) N-Succinyl-2-L-amino-6-oxoheptanedioate => N-Succinyl-LL-2,6-diaminoheptanedioate. N-Succinyl-LL-2,6-diaminoheptanedioate + 2-Oxoglutarate <=> N-Succinyl-2-L-amino-6-oxoheptanedioate + L-Glutamate (R04475, EC 2.6.1.17). Catalysed by acetylornithine/N-succinyldiaminopimelate aminotransferase: argD (POS17_2457), pqqI (POS17_5611); N-succinyldiaminopimelate aminotransferase: POS17_1177.
(7) N-Succinyl-LL-2,6-diaminoheptanedioate => LL-2,6-Diaminoheptanedioate. N-Succinyl-LL-2,6-diaminoheptanedioate + H2O <=> Succinate + LL-2,6-Diaminoheptanedioate (R02734, EC 3.5.1.18). Catalysed by succinyl-diaminopimelate desuccinylase: POS17_1169.
(8) LL-2,6-Diaminoheptanedioate <=> meso-2,6-Diaminoheptanedioate (R02735, EC 5.1.1.7). Catalysed by diaminopimelate epimerase: dapF_1 (POS17_2541), POS17_4131, dapF (POS17_5970).
(9) meso-2,6-Diaminoheptanedioate => L-Lysine. meso-2,6-Diaminoheptanedioate <=> L-Lysine + CO2 (R00451, EC 4.1.1.20). Catalysed by diaminopimelate decarboxylase: lysA (POS17_2303), POS17_5969.

[Methionine biosynthesis, aspartate => homoserine => methionine (module M00017, complete in this genome)]
(1) L-Aspartate => 4-Phospho-L-aspartate. Reaction R00480 (POS17_4571), as in step 1 of module M00016.
(2) 4-Phospho-L-aspartate => L-Aspartate 4-semialdehyde. Reaction R02291 (POS17_2031), as in step 2 of module M00016.
(3) L-Aspartate 4-semialdehyde => L-Homoserine. L-Homoserine + NAD+ <=> L-Aspartate 4-semialdehyde + NADH + H+ (R01773, EC 1.1.1.3). Catalysed by homoserine dehydrogenase: POS17_1100, POS17_3925. Alternatively: L-Homoserine + NADP+ <=> L-Aspartate 4-semialdehyde + NADPH + H+ (R01775, EC 1.1.1.3). Catalysed by homoserine dehydrogenase: POS17_1100, POS17_3925.
(4) L-Homoserine => O-Succinyl-L-homoserine. Succinyl-CoA + L-Homoserine <=> CoA + O-Succinyl-L-homoserine (R01777, EC 2.3.1.46). Catalysed by homoserine O-acetyltransferase/O-succinyltransferase: metX-2 (POS17_2725), metX (POS17_5788).
(5) O-Succinyl-L-homoserine => L-Cystathionine. O-Succinyl-L-homoserine + L-Cysteine <=> L-Cystathionine + Succinate (R03260, EC 2.5.1.48). Catalysed by cystathionine gamma-synthase: mdeA (POS17_3934).
(6) From the product of step 3: L-Homoserine => O-Phospho-L-homoserine. ATP + L-Homoserine <=> ADP + O-Phospho-L-homoserine (R01771, EC 2.7.1.39). Catalysed by phosphoserine / homoserine phosphotransferase: thrH (POS17_1862); homoserine kinase type II: POS17_0084.
(7) O-Phospho-L-homoserine => L-Cystathionine. Reaction R13363. No gene is listed for this step.
(8) L-Cystathionine => L-Homocysteine. L-Cystathionine + H2O <=> L-Homocysteine + Ammonia + Pyruvate (R01286, EC 4.4.1.13). Catalysed by cysteine-S-conjugate beta-lyase: POS17_3598.
(9) L-Homocysteine => L-Methionine. 5-Methyltetrahydrofolate + L-Homocysteine <=> Tetrahydrofolate + L-Methionine (R00946, EC 2.1.1.13). Catalysed by 5-methyltetrahydrofolate--homocysteine methyltransferase: metH (POS17_3817). Alternatively: 5-Methyltetrahydropteroyltri-L-glutamate + L-Homocysteine <=> Tetrahydropteroyltri-L-glutamate + L-Methionine (R04405, EC 2.1.1.14). Catalysed by 5-methyltetrahydropteroyltriglutamate--homocysteine methyltransferase: POS17_4866.

[Shikimate pathway, phosphoenolpyruvate + erythrose-4P => chorismate (module M00022, complete in this genome)]
(1) Phosphoenolpyruvate + D-Erythrose 4-phosphate => 2-Dehydro-3-deoxy-D-arabino-heptonate 7-phosphate. Phosphoenolpyruvate + D-Erythrose 4-phosphate + H2O <=> 2-Dehydro-3-deoxy-D-arabino-heptonate 7-phosphate + Orthophosphate (R01826, EC 2.5.1.54). Catalysed by 3-deoxy-7-phosphoheptulonate synthase: POS17_3734, POS17_4330, POS17_4348.
(2) 2-Dehydro-3-deoxy-D-arabino-heptonate 7-phosphate => 3-Dehydroquinate. 2-Dehydro-3-deoxy-D-arabino-heptonate 7-phosphate <=> 3-Dehydroquinate + Orthophosphate (R03083, EC 4.2.3.4). Catalysed by 3-dehydroquinate synthase: aroB (POS17_0443), POS17_5487.
(3) 3-Dehydroquinate => 3-Dehydroshikimate. 3-Dehydroquinate <=> 3-Dehydroshikimate + H2O (R03084, EC 4.2.1.10). Catalysed by 3-dehydroquinate dehydratase II: POS17_0665, POS17_5341.
(4) 3-Dehydroshikimate => Shikimate. Shikimate + NADP+ <=> 3-Dehydroshikimate + NADPH + H+ (R02413, EC 1.1.1.25). Catalysed by shikimate dehydrogenase: aroE (POS17_0031), POS17_4103.
(5) Shikimate => Shikimate 3-phosphate. ATP + Shikimate <=> ADP + Shikimate 3-phosphate (R02412, EC 2.7.1.71). Catalysed by shikimate kinase: aroK (POS17_0442).
(6) Shikimate 3-phosphate => 5-O-(1-Carboxyvinyl)-3-phosphoshikimate. Phosphoenolpyruvate + Shikimate 3-phosphate <=> Orthophosphate + 5-O-(1-Carboxyvinyl)-3-phosphoshikimate (R03460, EC 2.5.1.19). Catalysed by cyclohexadieny/prephenate dehydrogenase / 3-phosphoshikimate 1-carboxyvinyltransferase: aroA (POS17_4386).
(7) 5-O-(1-Carboxyvinyl)-3-phosphoshikimate => Chorismate. 5-O-(1-Carboxyvinyl)-3-phosphoshikimate <=> Chorismate + Orthophosphate (R01714, EC 4.2.3.5). Catalysed by chorismate synthase: aroC (POS17_4429).

[Histidine biosynthesis, PRPP => histidine (module M00026, complete in this genome)]
(1) 5-Phospho-alpha-D-ribose 1-diphosphate => 1-(5-Phospho-D-ribosyl)-ATP. 1-(5-Phospho-D-ribosyl)-ATP + Diphosphate <=> ATP + 5-Phospho-alpha-D-ribose 1-diphosphate (R01071, EC 2.4.2.17). Catalysed by ATP phosphoribosyltransferase: hisG (POS17_0934); ATP phosphoribosyltransferase regulatory subunit: hisZ (POS17_0563).
(2) 1-(5-Phospho-D-ribosyl)-ATP => Phosphoribosyl-AMP. 1-(5-Phospho-D-ribosyl)-ATP + H2O <=> Phosphoribosyl-AMP + Diphosphate (R04035, EC 3.6.1.31). Catalysed by phosphoribosyl-ATP pyrophosphohydrolase: hisE (POS17_0414).
(3) Phosphoribosyl-AMP => 5-(5-Phospho-D-ribosylaminoformimino)-1-(5-phosphoribosyl)-imidazole-4-carboxamide. Phosphoribosyl-AMP + H2O <=> 5-(5-Phospho-D-ribosylaminoformimino)-1-(5-phosphoribosyl)-imidazole-4-carboxamide (R04037, EC 3.5.4.19). Catalysed by phosphoribosyl-AMP cyclohydrolase: hisI (POS17_0415), POS17_6143.
(4) 5-(5-Phospho-D-ribosylaminoformimino)-1-(5-phosphoribosyl)-imidazole-4-carboxamide <=> N-(5'-Phospho-D-1'-ribulosylformimino)-5-amino-1-(5''-phospho-D-ribosyl)-4-imidazolecarboxamide (R04640, EC 5.3.1.16). Catalysed by phosphoribosylformimino-5-aminoimidazole carboxamide ribotide isomerase: hisA (POS17_0359).
(5) N-(5'-Phospho-D-1'-ribulosylformimino)-5-amino-1-(5''-phospho-D-ribosyl)-4-imidazolecarboxamide => D-erythro-1-(Imidazol-4-yl)glycerol 3-phosphate. N-(5'-Phospho-D-1'-ribulosylformimino)-5-amino-1-(5''-phospho-D-ribosyl)-4-imidazolecarboxamide + L-Glutamine <=> D-erythro-1-(Imidazol-4-yl)glycerol 3-phosphate + 1-(5'-Phosphoribosyl)-5-amino-4-imidazolecarboxamide + L-Glutamate (R04558, EC 4.3.2.10). Catalysed by imidazole glycerol-phosphate synthase subunit HisF: POS17_0360; imidazole glycerol-phosphate synthase subunit HisH: hisH (POS17_0357).
(6) D-erythro-1-(Imidazol-4-yl)glycerol 3-phosphate => 3-(Imidazol-4-yl)-2-oxopropyl phosphate. D-erythro-1-(Imidazol-4-yl)glycerol 3-phosphate <=> 3-(Imidazol-4-yl)-2-oxopropyl phosphate + H2O (R03457, EC 4.2.1.19). Catalysed by imidazoleglycerol-phosphate dehydratase: hisB (POS17_0356).
(7) 3-(Imidazol-4-yl)-2-oxopropyl phosphate => L-Histidinol phosphate. L-Histidinol phosphate + 2-Oxoglutarate <=> 3-(Imidazol-4-yl)-2-oxopropyl phosphate + L-Glutamate (R03243, EC 2.6.1.9). Catalysed by histidinol-phosphate aminotransferase: POS17_0936, hisC_2 (POS17_4387).
(8) L-Histidinol phosphate => L-Histidinol. Reaction R03013. No gene is listed for this step.
(9) L-Histidinol => L-Histidinal. L-Histidinol + NAD+ <=> L-Histidinal + NADH + H+ (R03012, EC 1.1.1.23). Catalysed by histidinol dehydrogenase: hisD (POS17_0935).
(10) L-Histidinal => L-Histidine. L-Histidinal + H2O + NAD+ <=> L-Histidine + NADH + H+ (R01163, EC 1.1.1.23). Catalysed by histidinol dehydrogenase: hisD.

[Tryptophan biosynthesis, chorismate => tryptophan (module M00023, complete in this genome)]
(1) Chorismate => Anthranilate. Chorismate + Ammonia <=> Anthranilate + Pyruvate + H2O (R00985, EC 4.1.3.27). Catalysed by anthranilate synthase component I: POS17_5564; anthranilate synthase component II: POS17_5563. Alternatively: Chorismate + L-Glutamine <=> Anthranilate + Pyruvate + L-Glutamate (R00986, EC 4.1.3.27). Catalysed by anthranilate synthase component I: POS17_5564; anthranilate synthase component II: POS17_5563.
(2) Anthranilate => N-(5-Phospho-D-ribosyl)anthranilate. N-(5-Phospho-D-ribosyl)anthranilate + Diphosphate <=> Anthranilate + 5-Phospho-alpha-D-ribose 1-diphosphate (R01073, EC 2.4.2.18). Catalysed by anthranilate phosphoribosyltransferase: trpD (POS17_5562).
(3) N-(5-Phospho-D-ribosyl)anthranilate <=> 1-(2-Carboxyphenylamino)-1-deoxy-D-ribulose 5-phosphate (R03509, EC 5.3.1.24). Catalysed by phosphoribosylanthranilate isomerase: POS17_2035.
(4) 1-(2-Carboxyphenylamino)-1-deoxy-D-ribulose 5-phosphate => Indoleglycerol phosphate. 1-(2-Carboxyphenylamino)-1-deoxy-D-ribulose 5-phosphate <=> Indoleglycerol phosphate + CO2 + H2O (R03508, EC 4.1.1.48). Catalysed by indole-3-glycerol phosphate synthase: trpC (POS17_5561).
(5) Indoleglycerol phosphate => L-Tryptophan. L-Serine + Indoleglycerol phosphate <=> L-Tryptophan + D-Glyceraldehyde 3-phosphate + H2O (R02722, EC 4.2.1.20). Catalysed by tryptophan synthase alpha chain: trpA (POS17_0041); tryptophan synthase beta chain: POS17_0042.

[Ornithine biosynthesis, glutamate => ornithine (module M00028, complete in this genome)]
(1) L-Glutamate => N-Acetyl-L-glutamate. Acetyl-CoA + L-Glutamate <=> CoA + N-Acetyl-L-glutamate (R00259, EC 2.3.1.1). Catalysed by glutamate N-acetyltransferase / amino-acid N-acetyltransferase: argJ (POS17_4755); amino-acid N-acetyltransferase: POS17_5883.
(2) N-Acetyl-L-glutamate => N-Acetyl-L-glutamate 5-phosphate. ATP + N-Acetyl-L-glutamate <=> ADP + N-Acetyl-L-glutamate 5-phosphate (R02649, EC 2.7.2.8). Catalysed by acetylglutamate kinase: POS17_6012.
(3) N-Acetyl-L-glutamate 5-phosphate => N-Acetyl-L-glutamate 5-semialdehyde. N-Acetyl-L-glutamate 5-semialdehyde + Orthophosphate + NADP+ <=> N-Acetyl-L-glutamate 5-phosphate + NADPH + H+ (R03443, EC 1.2.1.38). Catalysed by N-acetyl-gamma-glutamyl-phosphate reductase: argC (POS17_5551).
(4) N-Acetyl-L-glutamate 5-semialdehyde => N-Acetylornithine. N-Acetylornithine + 2-Oxoglutarate <=> N-Acetyl-L-glutamate 5-semialdehyde + L-Glutamate (R02283, EC 2.6.1.11). Catalysed by acetylornithine/N-succinyldiaminopimelate aminotransferase: argD, pqqI.
(5) N-Acetylornithine => L-Ornithine. N-Acetylornithine + H2O <=> Acetate + L-Ornithine (R00669, EC 3.5.1.16). Catalysed by acetylornithine deacetylase: argE (POS17_3662), POS17_5884. Alternatively: N-Acetylornithine + L-Glutamate <=> L-Ornithine + N-Acetyl-L-glutamate (R02282, EC 2.3.1.35). Catalysed by glutamate N-acetyltransferase / amino-acid N-acetyltransferase: argJ.

[Glycolysis, core module involving three-carbon compounds (module M00002, complete in this genome)]
(1) Glycerone phosphate <=> D-Glyceraldehyde 3-phosphate. D-Glyceraldehyde 3-phosphate <=> Glycerone phosphate (R01015, EC 5.3.1.1). Catalysed by triosephosphate isomerase (TIM): tpiA (POS17_0840).
(2) D-Glyceraldehyde 3-phosphate <=> 3-Phospho-D-glyceroyl phosphate. D-Glyceraldehyde 3-phosphate + Orthophosphate + NAD+ <=> 3-Phospho-D-glyceroyl phosphate + NADH + H+ (R01061, EC 1.2.1.12). Catalysed by glyceraldehyde 3-phosphate dehydrogenase (phosphorylating): POS17_1978, POS17_4690.
(3) 3-Phospho-D-glyceroyl phosphate <=> 3-Phospho-D-glycerate. ATP + 3-Phospho-D-glycerate <=> ADP + 3-Phospho-D-glyceroyl phosphate (R01512, EC 2.7.2.3). Catalysed by phosphoglycerate kinase: pgk (POS17_5720).
(4) 3-Phospho-D-glycerate <=> 2-Phospho-D-glycerate. 2-Phospho-D-glycerate <=> 3-Phospho-D-glycerate (R01518, EC 5.4.2.12). Catalysed by 2,3-bisphosphoglycerate-independent phosphoglycerate mutase: POS17_0366.
(5) 2-Phospho-D-glycerate <=> Phosphoenolpyruvate. 2-Phospho-D-glycerate <=> Phosphoenolpyruvate + H2O (R00658, EC 4.2.1.11). Catalysed by enolase 1/2/3: eno (POS17_1201).
(6) Phosphoenolpyruvate => Pyruvate. ATP + Pyruvate <=> ADP + Phosphoenolpyruvate (R00200, EC 2.7.1.40). Catalysed by pyruvate kinase: POS17_1718, POS17_4773.

[Pentose phosphate pathway, non-oxidative phase, fructose-6P => ribose-5P (module M00007, complete in this genome)]
(1) D-Fructose 6-phosphate + D-Glyceraldehyde 3-phosphate <=> D-Erythrose 4-phosphate + D-Xylulose 5-phosphate (R01067, EC 2.2.1.1). Catalysed by transketolase: POS17_5722.
(2) D-Erythrose 4-phosphate + D-Fructose 6-phosphate <=> Sedoheptulose 7-phosphate + D-Glyceraldehyde 3-phosphate. Sedoheptulose 7-phosphate + D-Glyceraldehyde 3-phosphate <=> D-Erythrose 4-phosphate + D-Fructose 6-phosphate (R08575, EC 2.2.1.2). Catalysed by transaldolase: talB (POS17_1997).
(3) Sedoheptulose 7-phosphate + D-Glyceraldehyde 3-phosphate <=> D-Ribose 5-phosphate + D-Xylulose 5-phosphate (R01641, EC 2.2.1.1). Catalysed by transketolase: POS17_5722.
(4) D-Xylulose 5-phosphate <=> D-Ribulose 5-phosphate. D-Ribulose 5-phosphate <=> D-Xylulose 5-phosphate (R01529, EC 5.1.3.1). Catalysed by ribulose-phosphate 3-epimerase: POS17_5566.
(5) D-Ribulose 5-phosphate <=> D-Ribose 5-phosphate. D-Ribose 5-phosphate <=> D-Ribulose 5-phosphate (R01056, EC 5.3.1.6). Catalysed by ribose 5-phosphate isomerase A: POS17_5850.

[Serine biosynthesis, glycerate-3P => serine (module M00020, complete in this genome)]
(1) 3-Phospho-D-glycerate <=> 3-Phosphonooxypyruvate. 3-Phospho-D-glycerate + NAD+ <=> 3-Phosphonooxypyruvate + NADH + H+ (R01513, EC 1.1.1.95). Catalysed by D-3-phosphoglycerate dehydrogenase / 2-oxoglutarate reductase: serA (POS17_5855).
(2) 3-Phosphonooxypyruvate <=> O-Phospho-L-serine. O-Phospho-L-serine + 2-Oxoglutarate <=> 3-Phosphonooxypyruvate + L-Glutamate (R04173, EC 2.6.1.52). Catalysed by phosphoserine aminotransferase: serC (POS17_4389).
(3) O-Phospho-L-serine => L-Serine. O-Phospho-L-serine + H2O <=> L-Serine + Orthophosphate (R00582, EC 3.1.3.3). Catalysed by phosphoserine phosphatase: POS17_0544; phosphoserine / homoserine phosphotransferase: thrH.

[Phenylalanine biosynthesis, chorismate => phenylpyruvate => phenylalanine (module M00024, complete in this genome)]
(1) Chorismate <=> Prephenate (R01715, EC 5.4.99.5). Catalysed by chorismate mutase: POS17_0376; chorismate mutase / prephenate dehydratase: POS17_4388.
(2) Prephenate => Phenylpyruvate. Prephenate <=> Phenylpyruvate + H2O + CO2 (R01373, EC 4.2.1.51, 4.2.1.91). Catalysed by cyclohexadienyl dehydratase: pheC (POS17_1504); chorismate mutase / prephenate dehydratase: POS17_4388.
(3) Phenylpyruvate => L-Phenylalanine. L-Phenylalanine + 2-Oxoglutarate <=> Phenylpyruvate + L-Glutamate (R00694, EC 2.6.1.1, 2.6.1.57, 2.6.1.9). Catalysed by aspartate aminotransferase: POS17_2083; aspartate aminotransferase: POS17_1629; histidinol-phosphate aminotransferase: POS17_0936, hisC_2; aromatic-amino-acid transaminase: POS17_2015.

[Tyrosine biosynthesis, chorismate => arogenate => tyrosine (module M00040, complete in this genome)]
(1) Chorismate => Prephenate. Reaction R01715 (POS17_0376, POS17_4388), as in step 1 of module M00024.
(2) Prephenate => L-Arogenate. Oxaloacetate + L-Arogenate <=> L-Aspartate + Prephenate (R01731, EC 2.6.1.57). Catalysed by aromatic-amino-acid transaminase: POS17_2015.
(3) L-Arogenate => L-Tyrosine. L-Arogenate + NAD+ <=> L-Tyrosine + CO2 + NADH + H+ (R00732, EC 1.3.1.43). Catalysed by cyclohexadieny/prephenate dehydrogenase / 3-phosphoshikimate 1-carboxyvinyltransferase: aroA.

[Citrate cycle, first carbon oxidation, oxaloacetate => 2-oxoglutarate (module M00010, complete in this genome)]
(1) Oxaloacetate + Acetyl-CoA => Citrate. Citrate + CoA <=> Acetyl-CoA + H2O + Oxaloacetate (R00351, EC 2.3.3.1, 2.3.3.5). Catalysed by citrate synthase: gltA (POS17_1734); 2-methylcitrate synthase: POS17_1869.
(2) Citrate => Isocitrate. Citrate <=> cis-Aconitate + H2O (R01325, EC 4.2.1.3). Catalysed by aconitate hydratase: acnA (POS17_1950); aconitate hydratase 2 / 2-methylisocitrate dehydratase: POS17_2640. Then: Isocitrate <=> cis-Aconitate + H2O (R01900, EC 4.2.1.3). Catalysed by aconitate hydratase: acnA; aconitate hydratase 2 / 2-methylisocitrate dehydratase: POS17_2640. Alternatively: Citrate <=> Isocitrate (R01324, EC 4.2.1.3). Catalysed by aconitate hydratase: acnA; aconitate hydratase 2 / 2-methylisocitrate dehydratase: POS17_2640.
(3) Isocitrate => 2-Oxoglutarate. Isocitrate + NADP+ <=> Oxalosuccinate + NADPH + H+ (R01899, EC 1.1.1.42). Catalysed by isocitrate dehydrogenase: icd_1 (POS17_4008), icd (POS17_4009). Then: Oxalosuccinate <=> 2-Oxoglutarate + CO2 (R00268, EC 1.1.1.42). Catalysed by isocitrate dehydrogenase: icd_1, icd. Alternatively: Isocitrate + NADP+ <=> 2-Oxoglutarate + CO2 + NADPH + H+ (R00267, EC 1.1.1.42). Catalysed by isocitrate dehydrogenase: icd_1, icd.

[Proline biosynthesis, glutamate => proline (module M00015, complete in this genome)]
(1) L-Glutamate => L-Glutamyl 5-phosphate. ATP + L-Glutamate <=> ADP + L-Glutamyl 5-phosphate (R00239, EC 2.7.2.11). Catalysed by glutamate 5-kinase: POS17_5289.
(2) L-Glutamyl 5-phosphate => L-Glutamate 5-semialdehyde. L-Glutamate 5-semialdehyde + Orthophosphate + NADP+ <=> L-Glutamyl 5-phosphate + NADPH + H+ (R03313, EC 1.2.1.41). Catalysed by glutamate-5-semialdehyde dehydrogenase: proA (POS17_5414).
(3) L-Glutamate 5-semialdehyde => (S)-1-Pyrroline-5-carboxylate. L-Glutamate 5-semialdehyde <=> (S)-1-Pyrroline-5-carboxylate + H2O (R03314). Non-enzymatic.
(4) (S)-1-Pyrroline-5-carboxylate => L-Proline. L-Proline + NADP+ <=> (S)-1-Pyrroline-5-carboxylate + NADPH + H+ (R01251, EC 1.5.1.2). Catalysed by pyrroline-5-carboxylate reductase: POS17_5785.

[Arginine biosynthesis, ornithine => arginine (module M00844, complete in this genome)]
(1) Carbamoyl phosphate + L-Ornithine => L-Citrulline. Carbamoyl phosphate + L-Ornithine <=> Orthophosphate + L-Citrulline (R01398, EC 2.1.3.3). Catalysed by ornithine carbamoyltransferase: arcB-1 (POS17_4702), POS17_4839.
(2) L-Citrulline + L-Aspartate => N-(L-Arginino)succinate. ATP + L-Citrulline + L-Aspartate <=> AMP + Diphosphate + N-(L-Arginino)succinate (R01954, EC 6.3.4.5). Catalysed by argininosuccinate synthase: POS17_4829.
(3) N-(L-Arginino)succinate => L-Arginine + Fumarate. N-(L-Arginino)succinate <=> Fumarate + L-Arginine (R01086, EC 4.3.2.1). Catalysed by argininosuccinate lyase: POS17_5960.

[Cysteine biosynthesis, serine => cysteine (module M00021, complete in this genome)]
(1) L-Serine => O-Acetyl-L-serine. L-Serine + Acetyl-CoA <=> O-Acetyl-L-serine + CoA (R00586, EC 2.3.1.30). Catalysed by serine O-acetyltransferase: POS17_0261, POS17_4946.
(2) O-Acetyl-L-serine + Hydrogen sulfide => L-Cysteine. O-Acetyl-L-serine + Hydrogen sulfide <=> L-Cysteine + Acetate (R00897, EC 2.5.1.47). Catalysed by cysteine synthase: POS17_1307, POS17_1530.

[Tyrosine biosynthesis, chorismate => HPP => tyrosine (module M00025, partly present)]
(1) Chorismate => Prephenate. Reaction R01715 (POS17_0376, POS17_4388), as in step 1 of module M00024.
(2) Prephenate => 3-(4-Hydroxyphenyl)pyruvate. Prephenate + NAD+ <=> 3-(4-Hydroxyphenyl)pyruvate + CO2 + NADH + H+ (R01728, EC 1.3.1.12). Catalysed by cyclohexadieny/prephenate dehydrogenase / 3-phosphoshikimate 1-carboxyvinyltransferase: aroA.
(3) 3-(4-Hydroxyphenyl)pyruvate => L-Tyrosine. L-Tyrosine + 2-Oxoglutarate <=> 3-(4-Hydroxyphenyl)pyruvate + L-Glutamate (R00734, EC 2.6.1.1, 2.6.1.57, 2.6.1.9). Catalysed by aspartate aminotransferase: POS17_2083; aspartate aminotransferase: POS17_1629; histidinol-phosphate aminotransferase: POS17_0936, hisC_2; aromatic-amino-acid transaminase: POS17_2015.

[Isoleucine biosynthesis, pyruvate => 2-oxobutanoate (module M00535, partly present)]
(1) Pyruvate => (R)-2-Methylmalate. Reaction R07399. No gene is listed for this step.
(2) (R)-2-Methylmalate => 2-Methylmaleate. (R)-2-Methylmalate <=> 2-Methylmaleate + H2O (R03896, EC 4.2.1.35). Catalysed by 3-isopropylmalate/(R)-2-methylmalate dehydratase large subunit: leuC (POS17_2027); 3-isopropylmalate/(R)-2-methylmalate dehydratase small subunit: leuD (POS17_2028).
(3) 2-Methylmaleate => D-erythro-3-Methylmalate. 2-Methylmaleate + H2O <=> D-erythro-3-Methylmalate (R03898, EC 4.2.1.35). Catalysed by 3-isopropylmalate/(R)-2-methylmalate dehydratase large subunit: leuC; 3-isopropylmalate/(R)-2-methylmalate dehydratase small subunit: leuD.
(4) D-erythro-3-Methylmalate => 2-Oxobutanoate. 2-Oxobutanoate + CO2 + NADH + H+ <=> D-erythro-3-Methylmalate + NAD+ (R00994, EC 1.1.1.85). Catalysed by 3-isopropylmalate dehydrogenase: POS17_2030.

[Further reactions]
* N-Acetyl-L-citrulline => L-Citrulline. N-Acetyl-L-citrulline + H2O <=> Acetate + L-Citrulline (R09107, EC 3.5.1.16). Catalysed by acetylornithine deacetylase: argE, POS17_5884.
* L-Threonine => 2-Oxobutanoate. L-Threonine <=> 2-Oxobutanoate + Ammonia (R00996, EC 4.3.1.19). Catalysed by threonine dehydratase: ilvA_1 (POS17_3101), POS17_3519, POS17_5849.
* L-Methionine => S-Adenosyl-L-methionine. Orthophosphate + Diphosphate + S-Adenosyl-L-methionine <=> ATP + L-Methionine + H2O (R00177, EC 2.5.1.6). Catalysed by S-adenosylmethionine synthetase: POS17_5724.
* L-Cystathionine => L-Cysteine. L-Cystathionine + H2O <=> L-Cysteine + Ammonia + 2-Oxobutanoate (R01001, EC 4.4.1.1). Catalysed by cystathionine gamma-lyase: SVEN_6204 (POS17_3702).
* O-Phospho-L-homoserine => L-Threonine. O-Phospho-L-homoserine + H2O <=> L-Threonine + Orthophosphate (R01466, EC 4.2.3.1). Catalysed by threonine synthase: thrC (POS17_1101), POS17_3931.
* D-Fructose 1,6-bisphosphate <=> D-Glyceraldehyde 3-phosphate. D-Fructose 1,6-bisphosphate <=> Glycerone phosphate + D-Glyceraldehyde 3-phosphate (R01068, EC 4.1.2.13). Catalysed by fructose-bisphosphate aldolase, class II: POS17_5717.
* L-Arogenate => L-Phenylalanine. L-Arogenate <=> L-Phenylalanine + H2O + CO2 (R00691, EC 4.2.1.51, 4.2.1.91). Catalysed by cyclohexadienyl dehydratase: pheC; chorismate mutase / prephenate dehydratase: POS17_4388.
* D-Ribose 5-phosphate => 5-Phospho-alpha-D-ribose 1-diphosphate. ATP + D-Ribose 5-phosphate <=> AMP + 5-Phospho-alpha-D-ribose 1-diphosphate (R01049, EC 2.7.6.1). Catalysed by ribose-phosphate pyrophosphokinase: POS17_5127.
* L-Aspartate 4-semialdehyde => L-2,4-Diaminobutanoate. L-Glutamate + L-Aspartate 4-semialdehyde <=> 2-Oxoglutarate + L-2,4-Diaminobutanoate (R06977, EC 2.6.1.76). Catalysed by diaminobutyrate-2-oxoglutarate transaminase: POS17_4266.
* Pyruvate => Oxaloacetate. ATP + Pyruvate + HCO3- <=> ADP + Orthophosphate + Oxaloacetate (R00344, EC 6.4.1.1). Catalysed by pyruvate carboxylase subunit A: POS17_6119; pyruvate carboxylase subunit B: POS17_6118.
* 3-Methyl-2-oxobutanoic acid => alpha-Isopropylmalate. alpha-Isopropylmalate + CoA <=> Acetyl-CoA + 3-Methyl-2-oxobutanoic acid + H2O (R01213, EC 2.3.3.13). Catalysed by 2-isopropylmalate synthase: Marme_0270 (POS17_3597), POS17_4925.
* alpha-Isopropylmalate => (2R,3S)-3-Isopropylmalate. (2R,3S)-3-Isopropylmalate <=> alpha-Isopropylmalate (R10170, EC 4.2.1.33). Catalysed by 3-isopropylmalate/(R)-2-methylmalate dehydratase large subunit: leuC; 3-isopropylmalate/(R)-2-methylmalate dehydratase small subunit: leuD.
* (2R,3S)-3-Isopropylmalate => 4-Methyl-2-oxopentanoate. (2R,3S)-3-Isopropylmalate + NAD+ <=> 4-Methyl-2-oxopentanoate + CO2 + NADH + H+ (R10052, EC 1.1.1.85). Catalysed by 3-isopropylmalate dehydrogenase: POS17_2030.
* L-Aspartate <=> Oxaloacetate. L-Aspartate + 2-Oxoglutarate <=> Oxaloacetate + L-Glutamate (R00355, EC 2.6.1.1). Catalysed by aspartate aminotransferase: POS17_2083; aspartate aminotransferase: POS17_1629.
* L-Aspartate => L-Asparagine. ATP + L-Aspartate + L-Glutamine + H2O <=> AMP + Diphosphate + L-Asparagine + L-Glutamate (R00578, EC 6.3.5.4). Catalysed by asparagine synthase (glutamine-hydrolysing): MGR_3523 (POS17_0792), asnB (POS17_0807), asnB (POS17_4409), C380_07335 (POS17_4993).
* L-Glutamate => L-Glutamine. ATP + L-Glutamate + Ammonia <=> ADP + Orthophosphate + L-Glutamine (R00253, EC 6.3.1.2). Catalysed by glutamine synthetase: glnA_2 (POS17_0377), glnA_1 (POS17_2218), POS17_2329, POS17_2471, POS17_2919, POS17_4559, POS17_5870, POS17_5872.
* L-Glutamine => L-Glutamate. 2 L-Glutamate + NADP+ <=> L-Glutamine + 2-Oxoglutarate + NADPH + H+ (R00114, EC 1.4.1.13). Catalysed by glutamate synthase (NADPH) large chain: gltB (POS17_0445); glutamate synthase (NADPH) small chain: gltD (POS17_0446).
* L-Threonine <=> Glycine. L-Threonine <=> Glycine + Acetaldehyde (R00751, EC 4.1.2.48). Catalysed by threonine aldolase: POS17_4573, ltaE (POS17_5665).
* Glycine <=> L-Serine. 5,10-Methylenetetrahydrofolate + Glycine + H2O <=> Tetrahydrofolate + L-Serine (R00945, EC 2.1.2.1). Catalysed by glycine hydroxymethyltransferase: glyA_1 (POS17_5011), glyA (POS17_5310), glyA1 (POS17_5663).
* L-Serine => Pyruvate. L-Serine <=> Pyruvate + Ammonia (R00220, EC 4.3.1.17, 4.3.1.19). Catalysed by L-serine dehydratase: POS17_0986, tdcG (POS17_4708), POS17_5697; threonine dehydratase: ilvA_1, POS17_3519, POS17_5849.
* L-Ornithine => L-Proline. L-Ornithine <=> L-Proline + Ammonia (R00671, EC 4.3.1.12). Catalysed by ornithine cyclodeaminase: POS17_3783.
* 2-Oxoglutarate <=> L-Glutamate. L-Alanine + 2-Oxoglutarate <=> Pyruvate + L-Glutamate (R00258, EC 2.6.1.2). Catalysed by alanine-synthesizing transaminase: POS17_4323.
* (S)-1-Pyrroline-5-carboxylate => L-Proline. L-Proline + NAD+ <=> (S)-1-Pyrroline-5-carboxylate + NADH + H+ (R01248, EC 1.5.1.2). Catalysed by pyrroline-5-carboxylate reductase: POS17_5785.
* O-Phospho-L-serine => L-Cysteine. O-Phospho-L-serine + Hydrogen sulfide <=> L-Cysteine + Orthophosphate (R07274, EC 2.5.1.47). Catalysed by cysteine synthase: POS17_1307, POS17_1530.
* L-Phenylalanine => L-Tyrosine. Tetrahydrobiopterin + L-Phenylalanine + Oxygen <=> Dihydrobiopterin + L-Tyrosine + H2O (R01795, EC 1.14.16.1). Catalysed by phenylalanine-4-hydroxylase: phhA (POS17_1631).
* O-Acetyl-L-serine => S-Sulfo-L-cysteine. O-Acetyl-L-serine + Thiosulfate <=> S-Sulfo-L-cysteine + Acetate (R03132, EC 2.5.1.144). Catalysed by S-sulfo-L-cysteine synthase (O-acetyl-L-serine-dependent): cysM (POS17_4520).
* L-Histidinol => L-Histidine. L-Histidinol + 2 NAD+ + H2O <=> L-Histidine + 2 NADH + 2 H+ (R01158, EC 1.1.1.23). Catalysed by histidinol dehydrogenase: hisD.
* L-Leucine <=> 4-Methyl-2-oxopentanoate. L-Leucine + 2-Oxoglutarate <=> 4-Methyl-2-oxopentanoate + L-Glutamate (R01090, EC 2.6.1.42). Catalysed by branched-chain amino acid aminotransferase: POS17_2532.

[Modules complete in this genome]
* Valine/isoleucine biosynthesis, pyruvate => valine / 2-oxobutanoate => isoleucine (M00019)
* Serine biosynthesis, glycerate-3P => serine (M00020)
* Cysteine biosynthesis, serine => cysteine (M00021)
* Shikimate pathway, phosphoenolpyruvate + erythrose-4P => chorismate (M00022)
* Tryptophan biosynthesis, chorismate => tryptophan (M00023)
* Phenylalanine biosynthesis, chorismate => phenylpyruvate => phenylalanine (M00024)
* Histidine biosynthesis, PRPP => histidine (M00026)
* Ornithine biosynthesis, glutamate => ornithine (M00028)
* Tyrosine biosynthesis, chorismate => arogenate => tyrosine (M00040)
* Citrate cycle, first carbon oxidation, oxaloacetate => 2-oxoglutarate (M00010)
* Glycolysis, core module involving three-carbon compounds (M00002)
* PRPP biosynthesis, ribose-5P => PRPP (M00005)
* Pentose phosphate pathway, non-oxidative phase, fructose-6P => ribose-5P (M00007)
* Proline biosynthesis, glutamate => proline (M00015)
* Lysine biosynthesis, succinyl-DAP pathway, aspartate => lysine (M00016)
* Methionine biosynthesis, aspartate => homoserine => methionine (M00017)
* Threonine biosynthesis, aspartate => homoserine => threonine (M00018)
* Isoleucine biosynthesis, threonine => 2-oxobutanoate => isoleucine (M00570)
* Leucine biosynthesis, 2-oxoisovalerate => 2-oxoisocaproate (M00432)
* Arginine biosynthesis, ornithine => arginine (M00844)
